Pseudomonas putida KT2440 (brsynth/rptools): seed:Riboflavin, FMN and FAD metabolism/GTP and Ribulose5P to Riboflavin
Organism: Pseudomonas putida KT2440
7 reactions and 8 genes.

- D-ribulose 5-phosphate -> H(+) + 2-hydroxy-3-oxobutyl phosphate + formate in the cytoplasm. R86D6FB41 (EC 4.1.99.12), encoded by Q88GB1_PSEPK or Q88QH7_PSEPK or RIBB_PSEPK.
- 2-hydroxy-3-oxobutyl phosphate + 5-amino-6-(D-ribitylamino)uracil -> H(+) + 6,7-dimethyl-8-(1-D-ribityl)lumazine + 2 H2O + phosphate in the cytoplasm. R8AFA63BD (EC 2.5.1.78, 2.5.1.9), encoded by RISB_PSEPK.
- H(+) + 2 6,7-dimethyl-8-(1-D-ribityl)lumazine -> riboflavin + 5-amino-6-(D-ribitylamino)uracil in the cytoplasm. RAFD42FFA (EC 2.5.1.9), encoded by Q88QH8_PSEPK.
- riboflavin + ATP -> H(+) + FMN + ADP in the cytoplasm. R6828AD40 (EC 2.7.1.26), encoded by Q88Q93_PSEPK.
- H(+) + FMN + ATP -> diphosphate + FAD in the cytoplasm. RBB942DF5 (EC 2.7.7.2), encoded by Q88Q93_PSEPK.
- H(+) + 5-amino-6-(5-phospho-D-ribosylamino)uracil + NADPH -> 5-amino-6-(5-phospho-D-ribitylamino)uracil + NADP(+) in the cytoplasm. RA50435 (EC 1.1.1.193), encoded by Q88QH9_PSEPK.
- 5-amino-6-(5-phospho-D-ribitylamino)uracil + H2O -> 5-amino-6-(D-ribitylamino)uracil + phosphate in the cytoplasm. R304892D8 (EC 3.1.3.-, 3.1.3.104), encoded by ACEK_PSEPK.